Ribosome - Sphingobium sp. TA15
KEGG pathway spta03010
Organism: Sphingobium sp. TA15 (Prokaryotes > Bacteria > Alphaproteobacteria > Sphingobium)
Derived from the reference map by orthology, which does not show that the pathway is active here.
Only part of this genome's gene assignments is listed here.
Class: Genetic Information Processing > Translation

Genes
* rplJ (Sj15T_21890): large subunit ribosomal protein L10 [K02864]
* rplK (Sj15T_19790): large subunit ribosomal protein L11 [K02867]
* rplN (Sj15T_32690): large subunit ribosomal protein L14 [K02874]
* rplO (Sj15T_32780): large subunit ribosomal protein L15 [K02876]
* rplP (Sj15T_32660): large subunit ribosomal protein L16 [K02878]
* rplR (Sj15T_32750): large subunit ribosomal protein L18 [K02881]
* rplT (Sj15T_26710): large subunit ribosomal protein L20 [K02887]
* rplU (Sj15T_19850): large subunit ribosomal protein L21 [K02888]
* rplV (Sj15T_32640): large subunit ribosomal protein L22 [K02890]
* rplW (Sj15T_32610): large subunit ribosomal protein L23 [K02892]
* rplX (Sj15T_32700): large subunit ribosomal protein L24 [K02895]
* rplY (Sj15T_09280): large subunit ribosomal protein L25 [K02897]
* rpmA (Sj15T_19860): large subunit ribosomal protein L27 [K02899]
* rpmB (Sj15T_21780): large subunit ribosomal protein L28 [K02902]
* rpmC (Sj15T_32670): large subunit ribosomal protein L29 [K02904]
* rplC (Sj15T_32590): large subunit ribosomal protein L3 [K02906]
* rpmD (Sj15T_32770): large subunit ribosomal protein L30 [K02907]
* rpmE (Sj15T_16810): large subunit ribosomal protein L31 [K02909]
* rpmG (Sj15T_28430): large subunit ribosomal protein L33 [K02913]
* rpmH (Sj15T_33920): large subunit ribosomal protein L34 [K02914]
* rpmJ (Sj15T_25790): large subunit ribosomal protein L36 [K02919]
* rplE (Sj15T_32710): large subunit ribosomal protein L5 [K02931]
* rplL (Sj15T_21900): large subunit ribosomal protein L7/L12 [K02935]
* rplI (Sj15T_07420): large subunit ribosomal protein L9 [K02939]
* rpsL (Sj15T_32540): small subunit ribosomal protein S12 [K02950]
* rpsM (Sj15T_32160): small subunit ribosomal protein S13 [K02952]
* rpsN (Sj15T_32720): small subunit ribosomal protein S14 [K02954]
* Sj15T_02250: hypothetical protein [K02959]
* rpsQ (Sj15T_32680): small subunit ribosomal protein S17 [K02961]
* rpsR (Sj15T_07430): small subunit ribosomal protein S18 [K02963]
* rpsS (Sj15T_32630): small subunit ribosomal protein S19 [K02965]
* rpsB (Sj15T_16920): small subunit ribosomal protein S2 [K02967]
* rpsC (Sj15T_32650): small subunit ribosomal protein S3 [K02982]
* rpsD (Sj15T_14670): small subunit ribosomal protein S4 [K02986]
* rpsG (Sj15T_32550): small subunit ribosomal protein S7 [K02992]
* rpsH (Sj15T_32730): small subunit ribosomal protein S8 [K02994]
* rpsI (Sj15T_32390): small subunit ribosomal protein S9 [K02996]
